Pathway: Degradation of aromatic compounds - Providencia vermicola
KEGG pathway pvc01220
Organism: Providencia vermicola (Prokaryotes > Bacteria > Enterobacteria > Providencia)
Derived from the reference map by orthology, which does not show that the pathway is active here.
Class: Pathway map

Homoprotocatechuate degradation, homoprotocatechuate => 2-oxohept-3-enedioate (module M00533, complete in this genome):
Step 1: 3,4-Dihydroxyphenylacetate => 2-Hydroxy-5-carboxymethylmuconate semialdehyde. 3,4-Dihydroxyphenylacetate + Oxygen <=> 2-Hydroxy-5-carboxymethylmuconate semialdehyde (R03303, EC 1.13.11.15). Catalysed by 3,4-dihydroxyphenylacetate 2,3-dioxygenase: hpaD (G3341_03900).
Step 2: 2-Hydroxy-5-carboxymethylmuconate semialdehyde => 5-Carboxymethyl-2-hydroxymuconate. 2-Hydroxy-5-carboxymethylmuconate semialdehyde + NAD+ + H2O <=> 5-Carboxymethyl-2-hydroxymuconate + NADH + H+ (R04418, EC 1.2.1.60). Catalysed by 5-carboxymethyl-2-hydroxymuconic-semialdehyde dehydrogenase: hpaE (G3341_03905).
Step 3: 5-Carboxymethyl-2-hydroxymuconate <=> 5-Carboxy-2-oxohept-3-enedioate (R04379, EC 5.3.3.10). Catalysed by 5-carboxymethyl-2-hydroxymuconate isomerase: G3341_03895.
Step 4: 5-Carboxy-2-oxohept-3-enedioate => 2-Hydroxyhepta-2,4-dienedioate. 5-Carboxy-2-oxohept-3-enedioate <=> 2-Hydroxyhepta-2,4-dienedioate + CO2 (R04380, EC 4.1.1.68). Catalysed by 5-oxopent-3-ene-1,2,5-tricarboxylate decarboxylase / 2-hydroxyhepta-2,4-diene-1,7-dioate isomerase: G3341_03910, G3341_03915.
Step 5: 2-Hydroxyhepta-2,4-dienedioate => 2-Oxohept-3-enedioate. 2-Oxohept-3-enedioate <=> 2-Hydroxyhepta-2,4-dienedioate (R04134, EC 5.3.3.-). Catalysed by 5-oxopent-3-ene-1,2,5-tricarboxylate decarboxylase / 2-hydroxyhepta-2,4-diene-1,7-dioate isomerase: G3341_03910, G3341_03915.

Further reactions:
- Acetaldehyde => Acetyl-CoA. Acetaldehyde + CoA + NAD+ <=> Acetyl-CoA + NADH + H+ (R00228, EC 1.2.1.10). Catalysed by acetaldehyde dehydrogenase / alcohol dehydrogenase: adhE (G3341_09840).
- trans-Cinnamate => cis-3-(3-Carboxyethenyl)-3,5-cyclohexadiene-1,2-diol. trans-Cinnamate + Oxygen + NADH + H+ <=> cis-3-(3-Carboxyethenyl)-3,5-cyclohexadiene-1,2-diol + NAD+ (R06783, EC 1.14.12.19). Catalysed by 3-phenylpropionate/trans-cinnamate dioxygenase ferredoxin reductase component: G3341_12255.
- 2-Carboxy-2,5-dihydro-5-oxofuran-2-acetate => 2-Oxo-2,3-dihydrofuran-5-acetate. 2-Carboxy-2,5-dihydro-5-oxofuran-2-acetate <=> 2-Oxo-2,3-dihydrofuran-5-acetate + CO2 (R03470, EC 4.1.1.44). Catalysed by 4-carboxymuconolactone decarboxylase: G3341_16315.
- Phenol => 4-Hydroxybenzoate. 4-Hydroxybenzoate <=> Phenol + CO2 (R01238, EC 4.1.1.61). Catalysed by flavin prenyltransferase: G3341_08010.
- 4-Hydroxyphenylacetate => 3,4-Dihydroxyphenylacetate. 4-Hydroxyphenylacetate + Oxygen + NADH + H+ <=> 3,4-Dihydroxyphenylacetate + NAD+ + H2O (R02698, EC 1.14.14.9). Catalysed by 4-hydroxyphenylacetate 3-monooxygenase: hpaB (G3341_03820); flavin reductase (NADH): hpaC (G3341_03815).
- Phenylpropanoate => cis-3-(Carboxy-ethyl)-3,5-cyclo-hexadiene-1,2-diol. Phenylpropanoate + Oxygen + NADH + H+ <=> cis-3-(Carboxy-ethyl)-3,5-cyclo-hexadiene-1,2-diol + NAD+ (R06782, EC 1.14.12.19). Catalysed by 3-phenylpropionate/trans-cinnamate dioxygenase ferredoxin reductase component: G3341_12255.
- 1-Hydroxymethylnaphthalene => 1-Naphthaldehyde. 1-Hydroxymethylnaphthalene + NAD+ <=> 1-Naphthaldehyde + NADH + H+ (R06917, EC 1.1.1.1). Catalysed by S-(hydroxymethyl)glutathione dehydrogenase / alcohol dehydrogenase: G3341_10550, G3341_20310; acetaldehyde dehydrogenase / alcohol dehydrogenase: adhE.
- (2-Naphthyl)methanol => 2-Naphthaldehyde. (2-Naphthyl)methanol + NAD+ <=> 2-Naphthaldehyde + NADH + H+ (R06927, EC 1.1.1.1). Catalysed by S-(hydroxymethyl)glutathione dehydrogenase / alcohol dehydrogenase: G3341_10550, G3341_20310; acetaldehyde dehydrogenase / alcohol dehydrogenase: adhE.

Modules complete in this genome:
- Homoprotocatechuate degradation, homoprotocatechuate => 2-oxohept-3-enedioate (M00533)
